# Cardiolipin Biosynthesis CL(a-15:0/18:0/20:0/24:0) (SMP0320131)

Organism: Mus musculus
Category: Metabolite Pathway / Metabolic

## Summary
Cardiolipin (CL) is an important component of the inner mitochondrial membrane where it constitutes about 20% of the total lipid composition. It is essential for the optimal function of numerous enzymes that are involved in mitochondrial energy metabolism (Wikipedia). Cardiolipin biosynthesis occurs mainly in the mitochondria, but there also exists an alternative synthesis route for CDP-diacylglycerol that takes place in the endoplasmic reticulum. This second route may supplement this pathway. All membrane-localized enzymes are coloured dark green in the image. First, dihydroxyacetone phosphate (or glycerone phosphate) from glycolysis is used by the cytosolic enzyme glycerol-3-phosphate dehydrogenase [NAD(+)] to synthesize sn-glycerol 3-phosphate. Second, the mitochondrial outer membrane enzyme glycerol-3-phosphate acyltransferase esterifies an acyl-group to the sn-1 position of sn-glycerol 3-phosphate to form 1-acyl-sn-glycerol 3-phosphate (lysophosphatidic acid or LPA). Third, the enzyme 1-acyl-sn-glycerol-3-phosphate acyltransferase converts LPA into phosphatidic acid (PA or 1,2-diacyl-sn-glycerol 3-phosphate) by esterifying an acyl-group to the sn-2 position of the glycerol backbone. PA is then transferred to the inner mitochondrial membrane to continue cardiolipin synthesis. Fourth, magnesium-dependent phosphatidate cytidylyltransferase catalyzes the conversion of PA into CDP-diacylglycerol. Fifth, CDP-diacylglycerol--glycerol-3-phosphate 3-phosphatidyltransferase synthesizes phosphatidylglycerophosphate (PGP). Sixth, phosphatidylglycerophosphatase and protein-tyrosine phosphatase dephosphorylates PGP to form phosphatidylglycerol (PG). Last, cardiolipin synthase catalyzes the synthesis of cardiolipin by transferring a phosphatidyl group from a second CDP-diacylglycerol to PG. It requires a divalent metal cation cofactor.

## Reactions among these elements
1. Dihydroxyacetone phosphate + NADH => Glycerol 3-phosphate + NAD; catalyst: Glycerol-3-phosphate dehydrogenase [NAD(+)], cytoplasmic (Gpd1)

## Proteins
Glycerol-3-phosphate dehydrogenase [NAD(+)], cytoplasmic (Gpd1, P13707); Glycerol-3-phosphate dehydrogenase [NAD(+)], cytoplasmic (Gpd1, Q5DTS5); 1-Acyl-sn-glycerol-3-phosphate acyltransferase epsilon (Agpat5, Q9D1E8); 1-acyl-sn-glycerol-3-phosphate acyltransferase epsilon (Agpat5, Q8CGN6); Phosphatidate cytidylyltransferase 2 (Cds2, Q99L43); Phosphatidate cytidylyltransferase 2 (Cds2, Q6NSU1); CDP-diacylglycerol--glycerol-3-phosphate 3-phosphatidyltransferase, mitochondrial (Pgs1, Q8BHF7); CDP-diacylglycerol--glycerol-3-phosphate 3-phosphatidyltransferase, mitochondrial (Pgs1, Q8R4R7); Phosphatidylglycerophosphatase and protein-tyrosine phosphatase 1 (Ptpmt1, Q66GT5); Phosphatidylglycerophosphatase and protein-tyrosine phosphatase 1 (Ptpmt1, Q9D622); Glycerol-3-phosphate acyltransferase; Cardiolipin synthase

## Genes in the diagram
Gpam, Crls1

## Metabolites
Anteisopentadecanoyl-CoA; CDP-DG(20:0/24:0); Coenzyme A; Cytidine monophosphate; Cytidine triphosphate; Dihydroxyacetone phosphate; Glycerol 3-phosphate; Hydrogen Ion; NAD; NADH; PG(16:0/16:0); Phosphate; Pyrophosphate; Stearoyl-CoA; Water

## References
PMID 3027100, PMID 3755721, PMID 3015943, PMID 1721057, PMID 16682971, PMID 16141072